78344.0 (lanl/friendlyNets), a genome-scale metabolic model of Bifidobacterium pullorum subsp. gallinarum: subsystems with one or two reactions
The model file names no subsystems; reactions are grouped by the subsystem or pathway that their identifiers have in BiGG, VMH, KEGG or MetaCyc, so a group may be only a fragment of its pathway.

1. S-ribosylhomocysteine lyase, EC 4.4.1.21
   S-Ribosylhomocysteine => Homocysteine + 4-5-dihydroxy-2-3-pentanedione  (cytosol)
   Genes: WP_129237835.1
Subsystem: S-adenosyl-L-methionine cycle I

1. diphosphate phosphohydrolase, EC 3.6.1.1
   H2O + PPi => 2 Phosphate + H+  (cytosol)
   Genes: ABDZ49_RS08275 [WP_033507188.1]
Subsystem: (aminomethyl)phosphonate degradation

1. ATP:acetate phosphotransferase, EC 2.7.2.1, 2.7.2.15
   Acetate + ATP <=> Acetylphosphate + ADP  (cytosol)
   Genes: WP_033506215.1
2. acetyl-CoA:phosphate acetyltransferase, EC 2.3.1.8
   Phosphate + Acetyl-CoA <=> CoA + Acetylphosphate  (cytosol)
   Genes: WP_205730431.1
Subsystem: Taurine and hypotaurine metabolism

1. 1D-myo-Inositol 1-phosphate phosphohydrolase, EC 3.1.3.25
   Inositol 1-phosphate + H2O => L-Inositol + Phosphate  (cytosol)
   Genes: WP_129237791.1
2. 1D-myo-Inositol 4-phosphate phosphohydrolase, EC 3.1.3.25
   Inositol 4-phosphate + H2O => Phosphate + L-Inositol  (cytosol)
   Genes: WP_129237791.1
Subsystem: Inositol phosphate metabolism

1. lauroyl-CoA hydrolase, EC 3.1.2.2
   Lauroyl-CoA + H2O => CoA + H+ + ddca  (cytosol)
   Genes: WP_033508432.1
Subsystem: sporopollenin precursors biosynthesis

1. acetaldehyde:NAD+ oxidoreductase (CoA-acetylating), EC 1.2.1.10
   Acetaldehyde + NAD + CoA <=> NADH + Acetyl-CoA + H+  (cytosol)
   Genes: WP_129237984.1 or WP_129237984.1
2. L-Phenylalanine:2-oxoglutarate aminotransferase, EC 2.6.1.1, 2.6.1.5, 2.6.1.57
   2-Oxoglutarate + L-Phenylalanine <=> L-Glutamate + Phenylpyruvate  (cytosol)
   Genes: (WP_129237996.1 and WP_129236994.1) or WP_129238385.1
Subsystem: Phenylalanine metabolism

1. (2-Aminoethyl)phosphonate:pyruvate aminotransferase, EC 2.6.1.37
   Ciliatine + Pyruvate <=> L-Alanine + Phosphonoacetaldehyde  (cytosol)
   Genes: WP_240685322.1
2. 2-Phosphonoacetaldehyde phosphonohydrolase, EC 3.11.1.1
   Phosphonoacetaldehyde + H2O => Phosphate + H+ + Acetaldehyde  (cytosol)
   Genes: WP_129237830.1
Subsystem: Phosphonate and phosphinate metabolism

1. L-Aspartate-4-semialdehyde hydro-lyase (adding pyruvate and cyclizing), EC 4.2.1.52
   L-Aspartate4-semialdehyde + Pyruvate => Dihydrodipicolinate + 2 H2O + H+  (cytosol)
   Genes: WP_129236920.1
Subsystem: L-lysine biosynthesis I

1. glycerol transport in/out via diffusion reversible
   Glycerol [cytosol] <=> Glycerol [extracellular space]
   Genes: WP_129236802.1
Subsystem: glycerol degradation I

1. ATP:riboflavin 5'-phosphotransferase, EC 2.7.1.26
   Riboflavin + ATP => FMN + ADP + H+  (cytosol)
   Genes: WP_129237970.1
2. ATP:FMN adenylyltransferase, EC 2.7.7.2
   ATP + FMN => FAD + PPi  (cytosol)
   Genes: WP_129237970.1
Subsystem: Riboflavin metabolism

1. phosphate:oxaloacetate carboxy-lyase (adding phosphate;phosphoenolpyruvate-forming), EC 4.1.1.31
   Oxaloacetate + Phosphate + H+ <=> H2O + CO2 + Phosphoenolpyruvate  (cytosol)
   Genes: WP_129236590.1
2. Acetyl-CoA:formate C-acetyltransferase, EC 2.3.1.54
   Acetyl-CoA + Formate => CoA + Pyruvate  (cytosol)
   Genes: WP_129237153.1
Subsystem: Pyruvate metabolism

1. ATP:lipoate adenylyltransferase, EC 2.7.7.63
   Lipoate + ATP => Lipoyl-AMP + PPi  (cytosol)
   Genes: WP_129238252.1
2. ATP:lipoate adenylyltransferase, EC 2.7.7.63
   (R)-Lipoic acid + ATP => PPi + Lipoyl-AMP  (cytosol)
   Genes: WP_129238252.1
Subsystem: Lipoic acid metabolism

1. L-Proline:tRNA(Pro) ligase (AMP-forming), EC 6.1.1.15
   tRNA(Pro) + ATP + L-Proline => L-Prolyl-tRNA(Pro) + PPi + AMP + 2 H+  (cytosol)
   Genes: WP_240685213.1
Subsystem: Aminoacyl-tRNA biosynthesis

1. rxn02527, EC 1.1.1.-
   Butanal + NADH + H+ <=> n-Butanol + NAD  (cytosol)
   Genes: WP_129237873.1
2. Acetoacetate:CoA ligase (AMP-forming), EC 6.2.1.16
   ATP + CoA + Acetoacetate => Acetoacetyl-CoA + PPi + AMP + H+  (cytosol)
   Genes: WP_129236849.1 or WP_129237396.1 or WP_129237296.1 or WP_129237391.1
Subsystem: Butanoate metabolism

1. D-Fructose 1-phosphate D-glyceraldehyde-3-phosphate-lyase, EC 4.1.2.13
   D-fructose-1-phosphate <=> D-Glyceraldehyde + Glycerone-phosphate  (cytosol)
   Genes: WP_129236693.1
Subsystem: Fructose and mannose metabolism

1. L-cysteinylglycine dipeptidase, EC 3.4.11.1, 3.4.11.2, 3.4.11.23
   H2O + Cys-Gly <=> Glycine + L-Cysteine  (cytosol)
   Genes: WP_033509135.1 or WP_033509135.1 or WP_129236921.1 or WP_033507749.1
Subsystem: Glutathione metabolism

1. F(1)-ATPase, EC 3.6.3.14, 7.1.2.2
   ADP [cytosol] + Phosphate [cytosol] + 4 H+ [extracellular space] <=> H2O [cytosol] + ATP [cytosol] + 3 H+ [cytosol]
   Genes: WP_129236829.1 or atpB [WP_033515328.1] or atpE [WP_033507200.1] or (WP_129236830.1 and WP_129236833.1 and WP_129236832.1 and WP_164999715.1 and WP_129236831.1)
Subsystem: ATP biosynthesis

1. 4-fumarylacetoacetate fumarylhydrolase, EC 3.7.1.2
   Acetoacetate + H+ + Fumarate <=> Fumarylacetoacetate + H2O  (cytosol)
   Genes: WP_129236807.1
Subsystem: Tyrosine metabolism

1. alanine racemase, EC 5.1.1.1
   L-Alanine <=> D-Alanine  (cytosol)
   Genes: WP_033506546.1 or WP_033507924.1
2. D-AlanineD-Alanine ligase (ADP-forming), EC 6.3.2.4
   ATP + 2 D-Alanine => ADP + Phosphate + H+ + Ala-Ala  (cytosol)
   Genes: WP_164999708.1
Subsystem: D-Alanine metabolism

1. Stearoyl-CoA hydrolase, EC 3.1.2.2
   strcoa + H2O => CoA + H+ + ocdca  (cytosol)
   Genes: WP_033508432.1
Subsystem: Biosynthesis of unsaturated fatty acids

1. UDP-N-acetyl-D-glucosamine:undecaprenyl-phosphate N-acetyl-D-glucosamine phosphotransferase, EC 2.7.8.33
   UDP-N-acetylglucosamine + Undecaprenylphosphate <=> Undecaprenyl diphospho N-acetyl-glucosamine + UMP  (cytosol)
   Genes: WP_129237867.1
Subsystem: enterobacterial common antigen biosynthesis

1. fumarate reductase complex (i.e. FRD, involved in anaerobic respiration, repressed in aerobic respiration), EC 1.3.5.1, 1.3.99.1
   Succinate + Ubiquinone-8 <=> Fumarate + Ubiquinol-8  (cytosol)
   Genes: WP_033509217.1 or WP_129237161.1
Subsystem: aerobic respiration I (cytochrome c)

1. Palmitoyl-CoA hydrolase, EC 3.1.2.2, 3.1.2.22
   H2O + Palmitoyl-CoA => CoA + H+ + Palmitate  (cytosol)
   Genes: WP_033508432.1
Subsystem: Fatty acid elongation

1. 2-Phosphoglycolate phosphohydrolase, EC 3.1.3.18
   2-Phosphoglycolate + H2O => Glycolate + Phosphate  (cytosol)
   Genes: WP_129237362.1
2. 10-Formyltetrahydrofolate amidohydrolase, EC 3.5.1.10
   H2O + 10-Formyltetrahydrofolate => Formate + H+ + Tetrahydrofolate  (cytosol)
Subsystem: Glyoxylate and dicarboxylate metabolism

1. 4-Carboxymuconolactone carboxy-lyase, EC 4.1.1.44
   4-Carboxymuconolactone + H+ => 3-oxoadipate-enol-lactone + CO2  (cytosol)
   Genes: WP_129237181.1 or WP_129237916.1
Subsystem: Benzoate degradation

1. acyl-coenzyme A ligase, EC 6.2.1.3
   ATP + CoA + ocdca => PPi + AMP + H+ + strcoa  (cytosol)
   Genes: WP_129236849.1 or WP_129237396.1 or WP_129237296.1 or WP_129237391.1
2. acyl-coenzyme A ligase, EC 6.2.1.3
   ATP + CoA + Myristic acid => PPi + AMP + H+ + Myristoyl-CoA  (cytosol)
   Genes: WP_129236849.1 or WP_129237396.1 or WP_129237296.1 or WP_129237391.1
Subsystem: long-chain fatty acid activation

1. Glycerol:NAD+ oxidoreductase, EC 1.1.1.-, 1.1.1.1, 1.1.1.21
   NAD + Glycerol <=> NADH + H+ + D-Glyceraldehyde  (cytosol)
   Genes: WP_129237984.1
2. D-Glyceraldehyde:NAD+ oxidoreductase, EC 1.2.1.3
   H2O + NAD + D-Glyceraldehyde => NADH + 2 H+ + Glycerate  (cytosol)
   Genes: WP_129237818.1
Subsystem: Glycerolipid metabolism

1. 3-aminopropanal:NAD+ oxidoreductase, EC 1.2.1.-, 1.2.1.19, 1.2.1.3
   beta-Alanine + NADH + 2 H+ <=> 3-Aminopropanal + H2O + NAD  (cytosol)
   Genes: WP_129237818.1
Subsystem: beta-Alanine metabolism

1. 4-Nitrophenyl phosphate phosphohydrolase, EC 3.1.3.1, 3.1.3.2, 3.1.3.41
   4-Nitrophenyl phosphate + H2O => PNP + Phosphate  (cytosol)
   Genes: WP_129237690.1 or WP_129238218.1
Subsystem: Aminobenzoate degradation

1. (S)-dihydroorotate:quinone oxidoreductase, EC 1.3.3.1, 1.3.5.2
   S-Dihydroorotate + Ubiquinone-8 => Orotate + Ubiquinol-8  (cytosol)
   Genes: WP_129236759.1
Subsystem: superpathway of histidine, purine, and pyrimidine biosynthesis

1. glycinamide ribonucleotide transformylase, EC 2.1.2.-
   ATP + Formate + GAR => ADP + Phosphate + H+ + N-Formyl-GAR  (cytosol)
   Genes: WP_129237811.1
Subsystem: superpathway of purine nucleotides de novo biosynthesis II

1. 4-amino-5-aminomethyl-2-methylpyrimidine aminohydrolase, EC 3.5.99.2
   (4-amino-2-methylpyrimidin-5-yl)methanaminium + H2O + H+ <=> NH3 + Toxopyrimidine  (cytosol)
   Genes: WP_129237728.1
Subsystem: base-degraded thiamine salvage

1. pyruvate:NAD+ 2-oxidoreductase (CoA-acetylating), EC 1.2.1.-, 1.2.1.M10, 1.2.4.1
   NAD + CoA + Pyruvate => NADH + CO2 + Acetyl-CoA  (cytosol)
   Genes: WP_129237713.1
Subsystem: pyruvate fermentation to acetate and lactate I

1. rxn43581_c0, EC 1.17.7.3
   Oxidized-flavodoxins + H2O + 1-Hydroxy-2-methyl-2-butenyl 4-diphosphate <=> Reduced-flavodoxins + 2 H+ + 2-C-methyl-D-erythritol2-4-cyclodiphosphate  (cytosol)
   Genes: WP_129238265.1
Subsystem: methylerythritol phosphate pathway I

1. alpha-D-glucosyl-3-phospho-D-glycerate phosphohydrolase, EC 3.1.3.85
   (2R)-2-(alpha-D-Glucopyranosyloxy)-3-(phosphonooxy)propanoate + H2O <=> (2R)-2-(alpha-D-glucopyranosyloxy)-3-hydroxypropanoate + Phosphate  (cytosol)
   Genes: WP_129237525.1
Subsystem: glucosylglycerate biosynthesis I

1. maltodextrin phosphorylase, EC 2.4.1.1
   Phosphate + Maltotetraose => Glucose-1-phosphate + Amylotriose  (cytosol)
   Genes: WP_129236663.1
Subsystem: glycogen degradation I

1. 6-Amino-2-oxohexanoate cyclation
   2-Oxo-6-aminocaproate => delta1-Piperideine-2-carboxylate + H2O + H+  (cytosol)
Subsystem: Lysine degradation

1. rxn02989
   2-Amino-3-carboxymuconate semialdehyde => Quinolinate + H2O  (cytosol)
Subsystem: Tryptophan metabolism

1. RXN-8243
   H2O2 + 2-Oxo-6-aminocaproate => 5-Aminopentanoate + H2O + CO2  (cytosol)
Subsystem: L-lysine degradation VII

1. Acetyl-CoA:acetyl-CoA C-acetyltransferase, EC 2.3.1.9
   2 Acetyl-CoA => CoA + Acetoacetyl-CoA  (cytosol)
Subsystem: Fatty Acid Degradation

1. UDP-N-acetyl-D-mannosamine:N-acetyl-beta-D-glucosaminyldiphosphoundecaprenol beta-1,4-N-acetylmannosaminyltransferase, EC 2.4.1.187
   UDP-N-acetyl-D-mannosamine + Undecaprenyl diphospho N-acetyl-glucosamine => N-Acetyl-beta-D-mannosaminyl-1,4-N-acetyl-D- glucosaminyldiphosphoundecaprenol + UDP  (cytosol)
Subsystem: poly(ribitol phosphate) wall teichoic acid biosynthesis I (B. subtilis)

1. acetyl-CoA:acetoacetyl-CoA C-acetyltransferase (thioester-hydrolysing, carboxymethyl-forming), EC 2.3.3.10, 4.1.3.5
   H2O + Acetyl-CoA + Acetoacetyl-CoA => HMG-CoA + CoA + H+  (cytosol)
Subsystem: Synthesis and degradation of ketone bodies

1. Farnesyl diphosphate:Isopentenyl diphosphate farnesyl cistransferase, EC 2.5.1.-
   Isopentenyldiphosphate + Farnesyldiphosphate => trans,trans,cis-Geranylgeranyl diphosphate + PPi + H+  (cytosol)
Subsystem: rubber biosynthesis

1. pyridoxal 5'-phosphate synthase (glutamine hydrolyzing), EC 4.3.3.6
   L-Glutamine + ribose-5-phosphate + Glyceraldehyde3-phosphate => 3 H2O + Phosphate + Pyridoxal phosphate + L-Glutamate + H+  (cytosol)
Subsystem: pyridoxal 5'-phosphate biosynthesis II

1. rxn41492_c0
   Dehydroalanine => 2-iminiopropanoate  (cytosol)
2. rxn44493_c0
   H2O + 2-iminiopropanoate => NH3 + Pyruvate  (cytosol)
Subsystem: L-methionine biosynthesis I

1. rxn47875_c0
   L-Cysteine => H+ + H2S + Dehydroalanine  (cytosol)
Subsystem: L-cysteine degradation II

1. (2-aminoethyl)phosphonate,2-oxoglutarate:oxygen oxidoreductase (1-hydroxylating), EC 1.14.11.46
   O2 + 2-Oxoglutarate + Ciliatine => 1-Hydroxy-2-aminoethylphosphonate + CO2 + Succinate  (cytosol)
2. 2-amino-1-hydroxyethylphosphonate:oxygen 1-oxidoreductase (glycine-forming), EC 1.13.11.78
   O2 + 1-Hydroxy-2-aminoethylphosphonate => Phosphate + Glycine + 2 H+  (cytosol)
Subsystem: 2-aminoethylphosphonate degradation III